Artificial reactions in Homo sapiens
Subsystem of blankName (saracardoso/Metabolic_Models), a genome-scale metabolic model of Homo sapiens. It holds 9 reactions.

1. MAR09725
   NADP+ [cytosol] + NADPH [nucleus] ⇌ NADP+ [nucleus] + NADPH [cytosol]

2. MAR00035
   (1aalpha,2beta,3alpha,11calpha)-1a,2,3,11c-tetrahydro-6,11-dimethylbenzo[6,7]phenanthro[3,4-b]oxirene-2,3-diol [cytosol] + (1R)-hydroxy-(2R)-glutathionyl-1,2-dihydronaphthalene [cytosol] + (1S)-hydroxy-(2S)-glutathionyl-1,2-dihydronaphthalene [cytosol] + 1,2-dihydroxy-3,4-epoxy-1,2,3,4-tetrahydronaphthalene [cytosol] + 1,2-naphthoquinone [cytosol] + 1,4-naphthoquinone [cytosol] + 1-naphthylamine [cytosol] + 1-nitro-5,6-dihydroxy-dihydronaphthalene [cytosol] + 1-nitro-5-glutathionyl-6-hydroxy-5,6-dihydronaphthalene [cytosol] + 1-nitro-5-hydroxy-6-glutathionyl-5,6-dihydronaphthalene [cytosol] + 1-nitro-7-glutathionyl-8-hydroxy-7,8-dihydronaphthalene [cytosol] + 1-nitro-7-hydroxy-8-glutathionyl-7,8-dihydronaphthalene [cytosol] + 2,2-dichloro-1,1-ethanediol [cytosol] + 2,3-dihydro-2-S-glutathionyl-3-hydroxy bromobenzene [cytosol] + 2-bromophenol [cytosol] + 3,4-dihydro-3-hydroxy-4-S-glutathionyl bromobenzene [cytosol] + 3-succinoylpyridine [cytosol] + 4-(methylnitrosamino)-1-(1-oxido-3-pyridinyl)-1-butanone [cytosol] + 4-(methylnitrosamino)-1-(3-pyridyl)-1-butanol glucuronide [cytosol] + 4-(methylnitrosamino)-1-(3-pyridyl-N-oxide)-1-butanol [cytosol] + 4,5-dihydro-4-hydroxy-5-S-glutathionyl-benzo[a]pyrene [cytosol] + 4-bromo-3,5-cyclohexadiene-1,2-dione [cytosol] + 6-[2,3-dihydroxy-1-(hydroxymethyl)propyl]-1,2-dihydro-7-hydroxy-9-methoxy-cyclopenta[c][1]benzopyran-3,4-dione [cytosol] + 7,8-dihydro-7-hydroxy-8-S-glutathionyl-benzo[a]pyrene [cytosol] + 7-hydroxymethyl-12-methylbenz[a]anthracene sulfate [cytosol] + 9-hydroxybenzo[a]pyrene-4,5-oxide [cytosol] + aflatoxin B1-endo-8,9-epoxide [cytosol] + aflatoxin B1-exo-8,9-epoxide-GSH [cytosol] + aflatoxin M1-8,9-epoxide [cytosol] + aflatoxin Q1 [cytosol] + benzo[a]pyrene-7,8-dihydrodiol-9,10-oxide [cytosol] + dichloroacetate [cytosol] + gamma-hydroxy-3-pyridinebutanoate [cytosol] + 2 hydrobromic acid [cytosol] + hydrochloride [cytosol] + nitrogen [cytosol] + NNAL-N-glucuronide [cytosol] + N-nitrosomethanamine [cytosol] + S-(1,2-dichlorovinyl)glutathione [cytosol] + S-(2,2-dichloro-1-hydroxy)ethyl glutathione [cytosol] + S-(2-hydroxyethyl)glutathione [cytosol] + trans-5,6-dihydro-5,6-dihydroxy-7,12-dimethylbenz[a]anthracene [cytosol] + trichloroethanol glucuronide [cytosol] → xenobiotics [extracellular]

3. MAR00036
   (11R)-HPETE [cytosol] + (13E)-11alpha-hydroxy-9,15-dioxoprost-13-enoate [cytosol] + (13E)-tetranor-16-carboxy-LTE4 [peroxisome] + (18R)-hydroxy-(5Z,8Z,11Z,14Z,16E)-eicosapentaenoic acid [cytosol] + 10,11-dihydro-12R-hydroxy-LTC4 [cytosol] + 10,11-dihydro-12R-hydroxy-LTC4 [mitochondria] + 10,11-dihydro-12R-hydroxy-LTC4 [peroxisome] + 10-HETE [cytosol] + 10-HETE [endoplasmic reticulum] + 10-hydroxy-octadec-(12Z)-enoate-9-beta-D-glucuronide [cytosol] + 10-hydroxy-octadec-(12Z)-enoate-9-beta-D-glucuronide [endoplasmic reticulum] + 11,12,15-THETA [cytosol] + 11,12-DHET [cytosol] + 11,12-dihydroxy-(5E,7E,9E,14Z)-eicosatetraenoate [cytosol] + 11,14,15-THETA [cytosol] + 11,15-cyclo-8,12,14-trihydroxy-(5Z,9E)-eicosadienoic acid [cytosol] + 11beta-hydroxyandrost-4-ene-3,17-dione [cytosol] + 11beta-hydroxyandrost-4-ene-3,17-dione [mitochondria] + 11beta-hydroxyandrost-4-ene-3,17-dione [endoplasmic reticulum] + 11-dehydro-thromboxane B2 [cytosol] + 11-HETE [cytosol] + 11-HpODE [cytosol] + 11-trans-LTE4 [cytosol] + 12(R)-HPETE [cytosol] + 12(S)-HHT [cytosol] + 12,20-diHETE [cytosol] + 12,20-diHETE [endoplasmic reticulum] + 12,20-dioxo-LTB4 [cytosol] + 12-epi-LTB4 [cytosol] + 12-hetre [cytosol] + 12-hydroperoxyeicosatetraenoate-glyceryl-ester [cytosol] + 12-hydroxy-13-O-D-glucuronoside-octadec-(9Z)-enoate [cytosol] + 12-hydroxy-13-O-D-glucuronoside-octadec-(9Z)-enoate [endoplasmic reticulum] + 12-hydroxy-arachidonate [endoplasmic reticulum] + 12-O-D-glucuronoside-13-hydroxyoctadec-(9Z)-enoate [cytosol] + 12-O-D-glucuronoside-13-hydroxyoctadec-(9Z)-enoate [endoplasmic reticulum] + 12-oxo-10,11-dihydro-20-COOH-LTB4 [cytosol] + 12-oxo-10,11-dihydro-20-COOH-LTB4 [endoplasmic reticulum] + 12-oxo-c-LTB3 [endoplasmic reticulum] + 12-oxoETE [cytosol] + 13(S)-HODE [cytosol] + 13,14-dihydro-15-keto-PGD2 [cytosol] + 13,14-dihydro-lipoxin A4 [cytosol] + 13-cis-retinoyl-beta-D-glucuronide [endoplasmic reticulum] + 13-HETE [cytosol] + 14,15-DHET [cytosol] + 14,15-EET [endoplasmic reticulum] + 15(S)-HEPE [cytosol] + 15(S)-HETrE [cytosol] + 15-deoxy-delta-12,14-PGD2 [cytosol] + 15-deoxy-delta-12,14-PGJ2 [cytosol] + 15-deoxy-PGD2 [cytosol] + 15-epi-lipoxin A4 [cytosol] + 15-epi-lipoxin A4 [peroxisome] + 15-epi-lipoxin A4 [endoplasmic reticulum] + 15-epi-lipoxin A5 [cytosol] + 15-epi-lipoxin A5 [peroxisome] + 15-epi-lipoxin A5 [endoplasmic reticulum] + 15-epi-lipoxin B4 [cytosol] + 15-epi-lipoxin B4 [peroxisome] + 15-epi-lipoxin B4 [endoplasmic reticulum] + 15-epi-lipoxin B5 [cytosol] + 15-epi-lipoxin B5 [peroxisome] + 15-epi-lipoxin B5 [endoplasmic reticulum] + 15-keto-prostaglandin F2alpha [cytosol] + 15-oxo-prostaglandin E2-glyceryl ester [cytosol] + 16(R)-HETE [cytosol] + 16,18-oxo-18-CoA-dinor-LTE4 [peroxisome] + 17-HETE [cytosol] + 18-COOH-LTB4 [mitochondria] + 18-COOH-LTE4 [peroxisome] + 18-HETE [cytosol] + 18-hydroxy-arachidonate [endoplasmic reticulum] + 19(S)-HETE [cytosol] + 20-hydroxy-5S-HETE [cytosol] + 20-hydroxy-LTB5 [cytosol] + 20-hydroxy-LTB5 [endoplasmic reticulum] + 20-OH-hepoxilin A3 [cytosol] + 20-OH-hepoxilin A3 [endoplasmic reticulum] + 20-trihydroxy-LTB4 [cytosol] + 3(S),10(R)-OH-octadeca-6-trans-4,12-cis-trienoate [mitochondria] + 3(S),10(R)-OH-octadeca-6-trans-4,12-cis-trienoate [peroxisome] + 5(S),6(S)-epoxy-15(R)-HEPE [nucleus] + 5(S)-HEPE [peroxisome] + 5(S)-HpEPE [nucleus] + 5,12,18R-TriHEPE [cytosol] + 5,12,20-TriHETE [cytosol] + 5,12-dihydroxy-(6E)-LTB5 [cytosol] + 5,15-DiHETE [cytosol] + 5,6-DHET [cytosol] + 5,6-EET [endoplasmic reticulum] + 5,6-epoxy-(8Z)-tetradecenoic acid [cytosol] + 5-oxo-12(R)-hydroxy-eicosa-(8E,10E,14Z)-trienoyl-CoA [cytosol] + 5-oxo-12(R)-hydroxy-eicosa-(8E,10E,14Z)-trienoyl-CoA [endoplasmic reticulum] + 5-oxo-12(S)-hydroxy-eicosa-(8E,10E,14Z)-trienoyl-CoA [cytosol] + 5-oxo-12(S)-hydroxy-eicosa-(8E,10E,14Z)-trienoyl-CoA [endoplasmic reticulum] + 6,7-dihydro-12-epi-LTB4 [cytosol] + 6,7-dihydro-12-epi-LTB4 [mitochondria] + 6,7-dihydro-12-epi-LTB4 [peroxisome] + 6,7-dihydro-LTB4 [cytosol] + 6,7-dihydro-LTB4 [mitochondria] + 6,7-dihydro-LTB4 [peroxisome] + 6,7-dihydro-LTB4 [endoplasmic reticulum] + 6-oxo-prostaglandin E1 [cytosol] + 6-oxo-prostaglandin F1alpha [endoplasmic reticulum] + 6-trans-12-epi-LTB4 [cytosol] + 6-trans-12-epi-LTB4 [mitochondria] + 6-trans-12-epi-LTB4 [peroxisome] + 6-trans-LTB4 [cytosol] + 6-trans-LTB4 [mitochondria] + 6-trans-LTB4 [peroxisome] + 7-HETE [cytosol] + 8(S)-HETE [cytosol] + 8,9-DHET [cytosol] + 8,9-EET [endoplasmic reticulum] + 8,9-epoxy-(5Z)-tetradecenoic acid [cytosol] + 8-HETE [cytosol] + 9-HETE [cytosol] + hepoxilin A3-c [cytosol] + hepoxilin A3-c [peroxisome] + leukotriene D5 [cytosol] + lipoxin A4 [nucleus] + lipoxin A4 [peroxisome] + lipoxin A4 [endoplasmic reticulum] + lipoxin B4 [peroxisome] + lipoxin B4 [endoplasmic reticulum] + malonic-dialdehyde [cytosol] + N-acetyl-LTE4 [cytosol] + N-acetyl-LTE4 [nucleus] + omega-carboxy-trinor-LTB4 [mitochondria] + omega-carboxy-trinor-LTB4 [peroxisome] + prostaglandin E2 [endoplasmic reticulum] + prostaglandin E3 [nucleus] + prostaglandin H1 [endoplasmic reticulum] + prostaglandin J2 [endoplasmic reticulum] + prostaglandin-PGB2-glyceryl ester [cytosol] + prostaglandin-PGE2-1-glyceryl ester [cytosol] + prostaglandin-PGE2-3-glyceryl ester [cytosol] + S-(11-hydroxy-9-deoxy-delta12-PGD2)-glutathione [cytosol] + S-(11-OH-9-deoxy-delta9,12-PGD2)-glutathione [cytosol] + S-(PGA1)-glutathione [cytosol] + S-(PGA2)-glutathione [cytosol] + S-(PGJ2)-glutathione [cytosol] + trioxilin A3 [cytosol] + trioxilin A3 [peroxisome] + trioxilin A3 [endoplasmic reticulum] + trioxilin B3 [cytosol] → arachidonate derivatives [extracellular]

4. MAR00037
   16alpha-hydroxyestrone [cytosol] + 16alpha-hydroxyestrone [endoplasmic reticulum] + 19-hydroxytestosterone [endoplasmic reticulum] + 21-hydroxyallopregnanolone [cytosol] + 27alpha-hydroxy-7-dehydrocholesterol [cytosol] + 2-hydroxy-17beta-estradiol-1-S-glutathione [cytosol] + 2-hydroxy-17beta-estradiol-1-S-glutathione [mitochondria] + 2-hydroxy-17beta-estradiol-1-S-glutathione [peroxisome] + 2-hydroxy-17beta-estradiol-1-S-glutathione [endoplasmic reticulum] + 2-hydroxy-17beta-estradiol-4-S-glutathione [cytosol] + 2-hydroxy-17beta-estradiol-4-S-glutathione [mitochondria] + 2-hydroxy-17beta-estradiol-4-S-glutathione [peroxisome] + 2-hydroxy-17beta-estradiol-4-S-glutathione [endoplasmic reticulum] + 2-hydroxy-3-methoxy-17beta-estradiol [cytosol] + 2-hydroxy-3-methoxyestrone [cytosol] + 2-hydroxyestradiol-17beta [lysosome] + 2-hydroxyestradiol-17beta [endoplasmic reticulum] + 2-hydroxyestrone-1-S-glutathione [cytosol] + 2-hydroxyestrone-1-S-glutathione [mitochondria] + 2-hydroxyestrone-1-S-glutathione [peroxisome] + 2-hydroxyestrone-1-S-glutathione [endoplasmic reticulum] + 2-hydroxyestrone-4-S-glutathione [cytosol] + 2-hydroxyestrone-4-S-glutathione [mitochondria] + 2-hydroxyestrone-4-S-glutathione [peroxisome] + 2-hydroxyestrone-4-S-glutathione [endoplasmic reticulum] + 2-methoxyestradiol-17beta [cytosol] + 2-methoxyestrone [cytosol] + 2-methoxyestrone [endoplasmic reticulum] + 3alpha,7alpha,12alpha,25-tetrahydroxy-5beta-cholestane-24-one [endoplasmic reticulum] + 3alpha-hydroxy-5alpha-pregnan-20-one [cytosol] + 3-monoiodo-L-thyronine [endoplasmic reticulum] + 3-O-methyldopa [cytosol] + 4-(2-amino-3-hydroxyphenyl)-4-oxobutanoic acid-O-glucoside [cytosol] + 4-(methylnitrosamino)-1-(1-oxido-3-pyridinyl)-1-butanone [cytosol] + 4,6,7-trihydroxy-1,2,3,4-tetrahydroisoquinoline [cytosol] + 4,6-dihydroxyquinoline [cytosol] + 4,8-dihydroxyquinoline [cytosol] + 4-hydroxy-17beta-estradiol-2-S-glutathione [cytosol] + 4-hydroxy-17beta-estradiol-2-S-glutathione [mitochondria] + 4-hydroxy-17beta-estradiol-2-S-glutathione [peroxisome] + 4-hydroxy-17beta-estradiol-2-S-glutathione [endoplasmic reticulum] + 4-hydroxy-2-nonenal [cytosol] + 4-hydroxyestrone-2-S-glutathione [cytosol] + 4-hydroxyestrone-2-S-glutathione [mitochondria] + 4-hydroxyestrone-2-S-glutathione [peroxisome] + 4-hydroxyestrone-2-S-glutathione [endoplasmic reticulum] + 4-methoxy-17beta-estradiol [cytosol] + 4-methoxyestrone [cytosol] + estrone-2,3-semiquinone [endoplasmic reticulum] + estrone-3,4-semiquinone [endoplasmic reticulum] + methaneselenol [cytosol] → steroids [extracellular] Closed in the default model.

5. Protein pool for biomass reaction
   0.0721 glycyl-tRNA(gly) + 0.0801 L-alanyl-tRNA(ala) + 0.0512 L-arginyl-tRNA(arg) + 0.0375 L-asparaginyl-tRNA(asn) + 0.0556 L-aspartyl-tRNA(asp) + 0.0183 L-cysteinyl-tRNA(cys) + 0.0428 L-glutaminyl-tRNA(gln) + 0.0783 L-glutamyl-tRNA(glu) + 0.0228 L-histidyl-tRNA(his) + 0.0442 L-isoleucyl-tRNA(ile) + 0.0911 L-leucyl-tRNA(leu) + 0.0719 L-lysyl-tRNA(lys) + 0.0222 L-methionyl-tRNA(met) + 0.0368 L-phenylalanyl-tRNA(phe) + 0.051 L-prolyl-tRNA(pro) + 0.0661 L-seryl-tRNA(ser) + 0.0535 L-threonyl-tRNA(thr) + 0.0098 L-tryptophanyl-tRNA(trp) + 0.0281 L-tyrosyl-tRNA(tyr) + 0.0667 L-valyl-tRNA(val) → 0.0801 tRNA(ala) + 0.0512 tRNA(arg) + 0.0375 tRNA(asn) + 0.0556 tRNA(asp) + 0.0183 tRNA(cys) + 0.0428 tRNA(gln) + 0.0783 tRNA(glu) + 0.0721 tRNA(gly) + 0.0228 tRNA(his) + 0.0442 tRNA(ile) + 0.0911 tRNA(leu) + 0.0719 tRNA(lys) + 0.0222 tRNA(met) + 0.0368 tRNA(phe) + 0.051 tRNA(pro) + 0.0661 tRNA(ser) + 0.0535 tRNA(thr) + 0.0098 tRNA(trp) + 0.0281 tRNA(tyr) + 0.0667 tRNA(val) + protein pool biomass  (cytosol)

6. Generic human cell biomass reaction
   45 ATP [cytosol] + 0.0267 DNA [nucleus] + 45 H2O [cytosol] + 0.1124 RNA [cytosol] + 0.4062 glycogen [cytosol] + 0.0012 cofactor pool biomass [cytosol] + 5.3375 protein pool biomass [cytosol] + 0.2212 lipid pool biomass [cytosol] + 0.4835 metabolite pool biomass [cytosol] → 45 H+ [cytosol] + 45 Pi [cytosol] + biomass [cytosol]

7. Lipid pool for biomass reaction
   0.1155 cholesterol + 0.0115 cholesterol-ester pool + 0.0205 CL pool + 0.5029 PC-LD pool + 0.1905 PE-LD pool + 0.0692 PI pool + 0.019 PS-LD pool + 0.0613 SM pool + 0.0096 PG-CL pool → lipid pool biomass  (cytosol)

8. Small metabolite pool for biomass reaction
   0.0043 (S)-dihydroorotate + 0.0014 2,3-bisphospho-D-glycerate + 0.0022 3-phospho-D-glycerate + 0.0025 3-phosphoserine + 0.0002 acetyl-CoA + 0.0033 ADP + 0.0046 AKG + 0.0404 alanine + 0.0002 AMP + 0.0015 arginine + 0.0012 asparagine + 0.0865 aspartate + 0.0271 ATP + 0.0034 citrate + 0.0234 CoA + 0.0052 CTP + 0.0005 cysteine + 0.0001 dAMP + 0.0002 dCMP + 0.0094 DHAP + 0.0088 fructose-1,6-bisphosphate + 0.0006 fructose-6-phosphate + 0.0028 fumarate + 0.0008 GAP + 0.0002 GDP + 0.0039 glucose-6-phosphate + 0.3694 glutamate + 0.0998 glutamine + 0.0215 glycine + 0.0001 GMP + 0.0179 GSH + 0.0001 GSSG + 0.0039 GTP + 0.0024 histidine + 0.0002 isocitrate + 0.0102 isoleucine + 0.0102 leucine + 0.0029 lysine + 0.0081 malate + 0.0037 methionine + 0.0029 NAD+ + 0.0004 NADH + 0.0002 NADP+ + 0.0004 NADPH + 0.0049 phenylalanine + 0.0102 phenylpyruvate + 0.0071 proline + 0.034 pyruvate + 0.0002 ribose-5-phosphate + 0.0282 serine + 0.0388 threonine + 0.001 tryptophan + 0.0054 tyrosine + 0.0008 UDP + 0.0088 UDP-glucose + 0.0006 UDP-glucuronate + 0.052 UDP-N-acetylglucosamine + 0.0102 UTP + 0.0088 valine → metabolite pool biomass  (cytosol)

9. Cofactors and vitamins pool for biomass reaction
   0.0345 11-cis-retinol [cytosol] + 0.0172 18-hydroxy-all-trans-retinoate [cytosol] + 0.0172 18-hydroxy-all-trans-retinoate [endoplasmic reticulum] + 0.0172 24-oxo-1alpha,23,25-trihydroxyvitamin D3 [cytosol] + 0.0172 24-oxo-1alpha,23,25-trihydroxyvitamin D3 [mitochondria] + 0.0172 25-hydroxyvitamin D3-26,23-lactone [cytosol] + 0.0172 25-hydroxyvitamin D3-26,23-lactone [mitochondria] + 0.0345 3-carboxy-alpha-chromanol [cytosol] + 0.0172 4-hydroxyvitamin A1 [cytosol] + 0.0172 4-hydroxyvitamin A1 [endoplasmic reticulum] + 0.0172 4-OH-13-cis-retinal [cytosol] + 0.0172 4-OH-13-cis-retinal [endoplasmic reticulum] + 0.0172 4-OH-retinal [cytosol] + 0.0172 4-OH-retinal [endoplasmic reticulum] + 0.0345 4-oxo-13-cis-retinoate [endoplasmic reticulum] + 0.0172 4-oxo-9-cis-retinal [cytosol] + 0.0172 4-oxo-9-cis-retinal [endoplasmic reticulum] + 0.0172 4-oxo-9-cis-retinoyl-beta-glucuronide [cytosol] + 0.0172 4-oxo-9-cis-retinoyl-beta-glucuronide [endoplasmic reticulum] + 0.0172 4-oxo-all-trans-retinoate [cytosol] + 0.0172 4-oxo-all-trans-retinoate [endoplasmic reticulum] + 0.0345 4-oxoretinol [cytosol] + 0.0345 5,8-epoxy-13-cis-retinoate [cytosol] + 0.0345 9-cis-retinol [cytosol] + 0.0345 biotin [cytosol] + 0.0345 cobamide-coenzyme [mitochondria] + 0.0345 FADH2 [cytosol] + 0.0345 gamma-CEHC-glucuronide [cytosol] + 0.0345 heme [mitochondria] + 0.0345 L-carnitine [cytosol] + 0.0345 lipoic acid [cytosol] + 0.0345 N-retinylidene-N-retinylethanolamine [cytosol] + 0.0345 pyridoxal-phosphate [cytosol] + 0.0345 riboflavin [cytosol] + 0.0345 tetrahydrobiopterin [cytosol] + 0.0345 THF [cytosol] + 0.0345 thiamin-PP [cytosol] + 0.0345 ubiquinol [mitochondria] → cofactor pool biomass [cytosol]